L_lactis_NZ9000 (DriesClose/Validation-PaRMMoSaHN): coumarins biosynthesis (engineered)
Organism: an organism or community that the file does not name
3 reactions and 2 genes.

1. S-Adenosyl-L-methionine:caffeoyl-CoA 3-O-methyltransferase (rxn01426_c0), EC 2.1.1.104
   S-Adenosyl-L-methionine + Caffeoyl-CoA <=> H+ + S-Adenosyl-homocysteine + Feruloyl-CoA  (cytosol)
   Genes: KDHFCO_09870
   KEGG R01942; MetaNetX MNXR107243

2. S-adenosyl-L-methionine:caffeoyl-CoA 3-O-methyltransferase (rxn04432_c0), EC 2.1.1.104
   S-Adenosyl-L-methionine + 5-Hydroxyferuloyl-CoA <=> 2 H+ + S-Adenosyl-homocysteine + Sinapoyl-CoA  (cytosol)
   Genes: KDHFCO_09870
   KEGG R06578; MetaNetX MNXR110365

3. Ferulate:CoA ligase (AMP-forming) (rxn01571_c0), EC 6.2.1.34
   ATP + CoA + Ferulate => PPi + H+ + AMP + Feruloyl-CoA  (cytosol)
   Genes: KDHFCO_09475
   KEGG R02194; MetaNetX MNXR99582

Genes: KDHFCO_09870, KDHFCO_09475